Organism: Rattus norvegicus
Category: Metabolite Pathway / Metabolic
Propagated by homology from SMP0024031

Summary:
A triglyceride (TG, triacylglycerol, TAG, or triacylglyceride) is an ester derived from glycerol and three fatty acids. Triglycerides are the main constituents of body fat in humans and other animals, as well as vegetable fat. They are also present in the blood to enable the bidirectional transference of adipose fat and blood glucose from the liver, and are a major component of human skin oils. (Wikipedia) De novo biosynthesis of triglycerides is also known as the phosphatidic acid pathway, and it is mainly associated with the liver and adipose tissue. All membrane-localized enzymes are coloured dark green in the image. First, dihydroxyacetone phosphate (or glycerone phosphate) from glycolysis is used by the cytosolic enzyme glycerol-3-phosphate dehydrogenase [NAD(+)] to synthesize sn-glycerol 3-phosphate. Second, the mitochondrial outer membrane enzyme glycerol-3-phosphate acyltransferase esterifies an acyl-group to the sn-1 position of sn-glycerol 3-phosphate to form 1-acyl-sn-glycerol 3-phosphate (lysophosphatidic acid or LPA). The next three steps are localized to the endoplasmic reticulum membrane. The enzyme 1-acyl-sn-glycerol-3-phosphate acyltransferase converts LPA into phosphatidic acid (1,2-diacyl-sn-glycerol 3-phosphate) by esterifying an acyl-group to the sn-2 position of the glycerol backbone. Next, magnesium-dependent phosphatidate phosphatase catalyzes the conversion of phosphatidic acid into diacylglycerol. Last, the enzyme diacylglycerol O-acyltransferase synthesizes triacylglycerol from diacylglycerol and a fatty acyl-CoA.

Reactions among these elements:
1. Dihydroxyacetone phosphate + NADH => Glycerol 3-phosphate + NAD; catalyst: Glycerol-3-phosphate dehydrogenase [NAD(+)], cytoplasmic
2. Nervonoyl-CoA + Glycerol 3-phosphate => Coenzyme A + LysoPA(24:1(15Z)/0:0); catalyst: Glycerol-3-phosphate acyltransferase (Gpat2)
3. LysoPA(24:1(15Z)/0:0) + Adrenoyl-CoA => Coenzyme A + PA(24:1(15Z)/22:4(7Z,10Z,13Z,16Z)); catalyst: 1-Acyl-sn-glycerol-3-phosphate acyltransferase
4. PA(24:1(15Z)/22:4(7Z,10Z,13Z,16Z)) + Water => DG(24:1(15Z)/22:4(7Z,10Z,13Z,16Z)/0:0) + Phosphate; catalyst: Phosphatidate phosphatase
5. DG(24:1(15Z)/22:4(7Z,10Z,13Z,16Z)/0:0) + α-Linolenoyl-CoA => TG(24:1(15Z)/22:4(7Z,10Z,13Z,16Z)/18:3(9Z,12Z,15Z)) + Coenzyme A; catalyst: Diacylglycerol O-acyltransferase

Proteins:
Glycerol-3-phosphate dehydrogenase [NAD(+)], cytoplasmic (Gpd1, Q5I0F4)

Metabolites:
Adrenoyl-CoA; Coenzyme A; DG(24:1(15Z)/22:4(7Z,10Z,13Z,16Z)/0:0); Dihydroxyacetone phosphate; Glycerol 3-phosphate; Hydrogen Ion; LysoPA(24:1(15Z)/0:0); NAD; NADH; Nervonoyl-CoA; PA(24:1(15Z)/22:4(7Z,10Z,13Z,16Z)); Phosphate; TG(24:1(15Z)/22:4(7Z,10Z,13Z,16Z)/18:3(9Z,12Z,15Z)); Water; α-Linolenoyl-CoA

References:
PMID 15057822, PMID 22673903

Pathway: De Novo Triacylglycerol Biosynthesis TG(24:1(15Z)/22:4(7Z,10Z,13Z,16Z)/18:3(9Z,12Z,15Z)) (SMP0172825)